A KEGG organism pathway
Organism: Aquipseudomonas campi (Prokaryotes > Bacteria > other Gammaproteobacteria > Aquipseudomonas)
The steps and any description are KEGG's general ones. This genome's genes are matched to them by orthology.

Reaction sequence 1 (genes listed for only part of it):
1. Catechol => cis,cis-Muconate. Reaction R00817. No gene is listed for this step.
2. cis,cis-Muconate => (S)-5-Oxo-2,5-dihydrofuran-2-acetate. Reaction R06989. No gene is listed for this step.
3. (S)-5-Oxo-2,5-dihydrofuran-2-acetate <=> 2-Oxo-2,3-dihydrofuran-5-acetate (R06990, EC 5.3.3.4). Catalysed by muconolactone D-isomerase: HNE05_09340.
4. 2-Oxo-2,3-dihydrofuran-5-acetate => 3-Oxoadipate. 2-Oxo-2,3-dihydrofuran-5-acetate + H2O <=> 3-Oxoadipate (R02991, EC 3.1.1.24). Catalysed by 3-oxoadipate enol-lactonase: HNE05_18205.

Further reactions:
2-Hydroxymuconate <=> gamma-Oxalocrotonate (R03966, EC 5.3.2.6). Catalysed by 4-oxalocrotonate tautomerase: HNE05_16110.
2-Hydroxy-5-methyl-cis,cis-muconate <=> 2-Oxo-5-methyl-cis-muconate (R05389, EC 5.3.2.6). Catalysed by 4-oxalocrotonate tautomerase: HNE05_16110.
trans-Cinnamate => cis-3-(3-Carboxyethenyl)-3,5-cyclohexadiene-1,2-diol. trans-Cinnamate + Oxygen + NADH + H+ <=> cis-3-(3-Carboxyethenyl)-3,5-cyclohexadiene-1,2-diol + NAD+ (R06783, EC 1.14.12.19). Catalysed by 3-phenylpropionate/trans-cinnamate dioxygenase ferredoxin reductase component: HNE05_12600.
2-Carboxy-2,5-dihydro-5-oxofuran-2-acetate => 2-Oxo-2,3-dihydrofuran-5-acetate. 2-Carboxy-2,5-dihydro-5-oxofuran-2-acetate <=> 2-Oxo-2,3-dihydrofuran-5-acetate + CO2 (R03470, EC 4.1.1.44). Catalysed by 4-carboxymuconolactone decarboxylase: HNE05_01655.
Phenol => 4-Hydroxybenzoate. 4-Hydroxybenzoate <=> Phenol + CO2 (R01238, EC 4.1.1.61). Catalysed by flavin prenyltransferase: HNE05_15010.
epsilon-Caprolactone => 6-Hydroxyhexanoic acid. epsilon-Caprolactone + H2O <=> 6-Hydroxyhexanoic acid (R03751, EC 3.1.1.83). Catalysed by epsilon-lactone hydrolase: HNE05_06410.
(4R,7R)-4-Isopropenyl-7-methyl-2-oxo-oxepanone => (3R)-6-Hydroxy-3-isopropenyl-heptanoate. (4R,7R)-4-Isopropenyl-7-methyl-2-oxo-oxepanone + H2O <=> (3R)-6-Hydroxy-3-isopropenyl-heptanoate (R06390, EC 3.1.1.83). Catalysed by epsilon-lactone hydrolase: HNE05_06410.
Phenylpropanoate => cis-3-(Carboxy-ethyl)-3,5-cyclo-hexadiene-1,2-diol. Phenylpropanoate + Oxygen + NADH + H+ <=> cis-3-(Carboxy-ethyl)-3,5-cyclo-hexadiene-1,2-diol + NAD+ (R06782, EC 1.14.12.19). Catalysed by 3-phenylpropionate/trans-cinnamate dioxygenase ferredoxin reductase component: HNE05_12600.
1-Hydroxymethylnaphthalene => 1-Naphthaldehyde. 1-Hydroxymethylnaphthalene + NAD+ <=> 1-Naphthaldehyde + NADH + H+ (R06917, EC 1.1.1.1). Catalysed by S-(hydroxymethyl)glutathione dehydrogenase / alcohol dehydrogenase: HNE05_12855.
(2-Naphthyl)methanol => 2-Naphthaldehyde. (2-Naphthyl)methanol + NAD+ <=> 2-Naphthaldehyde + NADH + H+ (R06927, EC 1.1.1.1). Catalysed by S-(hydroxymethyl)glutathione dehydrogenase / alcohol dehydrogenase: HNE05_12855.

The pathway described above: Degradation of aromatic compounds - Aquipseudomonas campi
KEGG pathway pcam01220
Class: Pathway map
